A KEGG organism pathway
Organism: Lysinibacillus sp. MHQ-1 (Prokaryotes > Bacteria > Bacillati > Bacillota)
Derived from the reference map by orthology, which does not show that the pathway is active here.
Only part of this genome's gene assignments is listed here.

## Reactions
- D-Ribose 5-phosphate <=> D-Ribulose 5-phosphate (R01056, EC 5.3.1.6). Catalysed by ribose 5-phosphate isomerase B: rpiB (OL548_08970).
- D-Xylulose 5-phosphate => D-Ribulose 5-phosphate. D-Ribulose 5-phosphate <=> D-Xylulose 5-phosphate (R01529, EC 5.1.3.1). Catalysed by ribulose-phosphate 3-epimerase: rpe (OL548_12225).

Name of this pathway: Carbon fixation in photosynthetic organisms - Lysinibacillus sp. MHQ-1
KEGG pathway lym00710
Class: Metabolism > Energy metabolism
